Carbohydrate Metabolism in an organism or community that the file does not name
Subsystem of GCF_964242455.1 (pascalaldo/bigg_models_data), a genome-scale metabolic model of an organism or community that the file does not name. It holds 9 reactions and 9 genes.
The model file names no subsystems; reactions are grouped by the subsystem or pathway that their identifiers have in BiGG, VMH, KEGG or MetaCyc, so a group may be only a fragment of its pathway.

reaction | equation | compartment | EC | gene rule | PMID
6PGALSZ_1: 6-phospho-beta-galactosidase | H2O + Lactose-6-phosphate ⇌ D-Galactose 6-phosphate + Beta-D-Glucose | cytosol | - | CLOINNGCF_964242455_18280 | -
AB6PGH_1: Arbutin 6-phosphate glucohydrolase | Arbutin 6-phosphate + H2O → Beta D glucose 6 phosphate + Hydroquinone | cytosol | - | CLOINNGCF_964242455_17685 | -
AH6PI: Arabino-3-hexulose-6-P Isomerase | D-Fructose 6-phosphate → Arabino-3-hexulose-6-P | cytosol | - | CLOINNGCF_964242455_07120 | -
RU5PS: Ribulose-5-P Synthetase | Arabino-3-hexulose-6-P → Formaldehyde + D-Ribulose 5-phosphate | cytosol | - | CLOINNGCF_964242455_11905 | -
AMANK_1: N-acetyl-D-mannosamine kinase | N-Acetyl-D-mannosamine + ATP → N-Acetyl-D-mannosamine 6-phosphate + ADP + H+ | cytosol | - | CLOINNGCF_964242455_06100 | -
GNK_1: Gluconokinase | ATP + D-Gluconate → 6-Phospho-D-gluconate + ADP + H+ | cytosol | - | - | -
GalMr: Aldose 1-epimerase | Alpha D-glucose ⇌ D-Glucose | cytosol | 5.1.3.3 | CLOINNGCF_964242455_07415 | -
PGLYCP_1: Phosphoglycolate phosphatase | 2-Phosphoglycolate + H2O → Glycolate + Phosphate | cytosol | - | CLOINNGCF_964242455_05890 or CLOINNGCF_964242455_12625 | -
RBK2: Ribokinase reversible | ATP + D-Ribose → ADP + Alpha-D-Ribose 5-phosphate + H+ | cytosol | - | CLOINNGCF_964242455_02530 | -

Genes: CLOINNGCF_964242455_18280, CLOINNGCF_964242455_17685, CLOINNGCF_964242455_07120, CLOINNGCF_964242455_06100, CLOINNGCF_964242455_07415, CLOINNGCF_964242455_05890, CLOINNGCF_964242455_12625, CLOINNGCF_964242455_02530, CLOINNGCF_964242455_11905